One subsystem of (iAF692.split)-(conset1)-(minset1)-(8.0) (SystemsBioinformatics/cbmpy), a genome-scale metabolic model of an organism or community that the file does not name: 28 reactions and 18 genes.
The model file names no subsystems; reactions are grouped by the subsystem or pathway that their identifiers have in BiGG, VMH, KEGG or MetaCyc, so a group may be only a fragment of its pathway.

1. G1PDH
   Dihydroxyacetone phosphate + H+ + NADH ⇌ Glycerol 1-phosphate + NAD+  (cytosol)
   Genes: Mbar_A0291

2. CDGGGPP4
   CDP-2-O-(3'-hydroxy)geranyl-3-O-geranyl-sn-glycerol + Glycerol 1-phosphate → 2-O-(3'-hydroxy)geranyl-3-O-geranyl-sn-glycerol-1-phospho-3'-sn-glycerol phosphate + CMP + H+  (cytosol)
   Genes: Mbar_A1250

3. DGGPGP2
   2-O-(3'-hydroxy)geranyl-3-O-geranyl-sn-glycerol-1-phospho-3'-sn-glycerol phosphate + H2O → 2-O-(3'-hydroxy)geranyl-3-O-geranyl-sn-glycerol-1-phospho-3'-sn-glycerol + Phosphate  (cytosol)
   Genes: Mbar_A3582

4. HATGH
   2-O-(3'-hydroxy)geranyl-3-O-geranyl-sn-glycerol-1-phospho-3'-sn-glycerol + 7 H+ + 7 NADPH → 2-O-(3'-hydroxy)phytanyl-3-O-phytanyl-sn-glycerol-1-phospho-3'-sn-glycerol + 7 NADP+  (cytosol)
   Genes: Mbar_A1603 or Mbar_A1604 or Mbar_A1602 or Mbar_A3422

5. CDGGGPP3
   CDP-2,3-digeranylgeranyl-sn-glycerol + Glycerol 1-phosphate → CMP + 2,3-di-O-geranyl-sn-glycerol-1-phospho-3'-sn-glycerol phosphate + H+  (cytosol)
   Genes: Mbar_A1250

6. DGGPGP
   2,3-di-O-geranyl-sn-glycerol-1-phospho-3'-sn-glycerol phosphate + H2O → 2,3-di-O-geranyl-sn-glycerol-1-phospho-3'-sn-glycerol + Phosphate  (cytosol)
   Genes: Mbar_A3582

7. ATGH
   2,3-di-O-geranyl-sn-glycerol-1-phospho-3'-sn-glycerol + 8 H+ + 8 NADPH → 2,3-di-O-phytanyl-sn-glycerol-1-phospho-3'-sn-glycerol + 8 NADP+  (cytosol)
   Genes: Mbar_A1603 or Mbar_A1604 or Mbar_A1602 or Mbar_A3422

8. GGGPS
   Geranylgeranyl diphosphate + Glycerol 1-phosphate → (S)-3-O-geranylgeranylglyceryl phosphate + Diphosphate  (cytosol)
   Genes: Mbar_A0675

9. DGGGPS2
   3-hydroxy-geranylgeranyl diphosphate + (S)-3-O-geranylgeranylglyceryl phosphate → 2-O-(3'-hydroxy)geranyl-3-O-geranyl-sn-glycerol + Diphosphate  (cytosol)

10. CDGGGS2
   2-O-(3'-hydroxy)geranyl-3-O-geranyl-sn-glycerol + CTP + H+ → CDP-2-O-(3'-hydroxy)geranyl-3-O-geranyl-sn-glycerol + Diphosphate  (cytosol)

11. CDGGGSAT2
   CDP-2-O-(3'-hydroxy)geranyl-3-O-geranyl-sn-glycerol + L-Serine → 2-O-(3'-hydroxy)geranyl-3-O-geranyl-sn-glyceroserine + CMP + H+  (cytosol)
   Genes: Mbar_A0874

12. HATSH
   2-O-(3'-hydroxy)geranyl-3-O-geranyl-sn-glyceroserine + 7 H+ + 7 NADPH → 2-O-(3'-hydroxy)phytanyl-3-O-phytanyl-sn-glycero-l-phosphoserine + 7 NADP+  (cytosol)
   Genes: Mbar_A1603 or Mbar_A1604 or Mbar_A1602 or Mbar_A3422

13. HASD
   2-O-(3'-hydroxy)phytanyl-3-O-phytanyl-sn-glycero-l-phosphoserine + H+ → 2-O-(3'-hydroxy)phytanyl-3-O-phytanyl-sn-glycero-l-phosphoethanolamine + CO2  (cytosol)
   Genes: Mbar_A0875

14. CDGGIPT2
   CDP-2-O-(3'-hydroxy)geranyl-3-O-geranyl-sn-glycerol + Myo-Inositol → 2-O-(3'hydroxy)geranyl-3-O-geranyl-sn-glycero-1-phospho-myo-inositol + CMP + H+  (cytosol)
   Genes: Mbar_A1498

15. HATIH
   2-O-(3'hydroxy)geranyl-3-O-geranyl-sn-glycero-1-phospho-myo-inositol + 7 H+ + 7 NADPH → 2-O-(3'-hydroxyl)phytanyl-3-O-phytanyl-sn-glycero-1-phospho-myo-inositol + 7 NADP+  (cytosol)
   Genes: Mbar_A1603 or Mbar_A1604 or Mbar_A1602 or Mbar_A3422

16. DGGGPS
   Geranylgeranyl diphosphate + (S)-3-O-geranylgeranylglyceryl phosphate → Digeranylgeranylglyceryl phosphate + Diphosphate  (cytosol)

17. CDGGGS
   CTP + Digeranylgeranylglyceryl phosphate + H+ → CDP-2,3-digeranylgeranyl-sn-glycerol + Diphosphate  (cytosol)

18. CDGGIPT
   CDP-2,3-digeranylgeranyl-sn-glycerol + Myo-Inositol → CMP + 2,3-di-O-geranyl-sn-glycero-1-phospho-myo-inositol + H+  (cytosol)
   Genes: Mbar_A1498

19. ATIH
   2,3-di-O-geranyl-sn-glycero-1-phospho-myo-inositol + 8 H+ + 8 NADPH → 2,3-O-phytanyl-sn-glycero-1-phospho-myo-inositol + 8 NADP+  (cytosol)
   Genes: Mbar_A1603 or Mbar_A1604 or Mbar_A1602 or Mbar_A3422

20. AGAIAGT
   2,3-O-phytanyl-sn-glycero-1-phospho-myo-inositol + UDP-N-acetyl-D-glucosamine → N-Acetyl-D-glucosaminyl archaetidylinositol + H+ + UDP  (cytosol)
   Genes: Mbar_A1731

21. AGAID
   N-Acetyl-D-glucosaminyl archaetidylinositol + H2O → Acetate + Glucosaminyl archaetidyl-myo-inositol  (cytosol)
   Genes: Mbar_A0408

22. CDGGGSAT
   CDP-2,3-digeranylgeranyl-sn-glycerol + L-Serine → CMP + 2,3-di-O-geranylgeranyl-sn-glyceroserine + H+  (cytosol)
   Genes: Mbar_A0874

23. ATSH
   2,3-di-O-geranylgeranyl-sn-glyceroserine + 8 H+ + 8 NADPH → 2,3-O-phytanyl-sn-glycero-1-phosphoserine + 8 NADP+  (cytosol)
   Genes: Mbar_A1603 or Mbar_A1604 or Mbar_A1602 or Mbar_A3422

24. ASD
   2,3-O-phytanyl-sn-glycero-1-phosphoserine + H+ → CO2 + 2,3-O-phytanyl-sn-glycero-1-phosphoethanolamine  (cytosol)
   Genes: Mbar_A0875

25. DPMVD2
   R 5 Diphosphomevalonate + H+ → CO2 + Methyl-3-hydroxyl diphosphate  (cytosol)

26. DMATT2
   Isopentenyl diphosphate + Methyl-3-hydroxyl diphosphate → 3-hydroxy-geranyl diphsophate + Diphosphate  (cytosol)
   Genes: Mbar_A1417

27. GRTT2
   3-hydroxy-geranyl diphsophate + Isopentenyl diphosphate → 3-hydroxy-farnesyl diphosphate + Diphosphate  (cytosol)
   Genes: Mbar_A1074 or Mbar_A1417 or Mbar_A2346 or Mbar_A0263

28. FRTT2
   3-hydroxy-farnesyl diphosphate + Isopentenyl diphosphate → 3-hydroxy-geranylgeranyl diphosphate + Diphosphate  (cytosol)
   Genes: Mbar_A1074 or Mbar_A0394 or Mbar_A2346 or Mbar_A0263

Subsystem: Lipid & Cell Wall Metabolism